Pyrimidine metabolism in Xanthomonas oryzae pv. oryzae KACC 10331
Subsystem of KBase model GCF_000007385.1, a genome-scale metabolic model of Xanthomonas oryzae pv. oryzae KACC 10331. It holds 37 reactions and 33 genes.
The model file names no subsystems; reactions are grouped by the subsystem or pathway that their identifiers have in BiGG, VMH, KEGG or MetaCyc, so a group may be only a fragment of its pathway.

reaction | equation | compartment | EC | gene rule | PMID
ATP:CMP phosphotransferase | ATP + CMP + H+ <-> ADP + CDP | cytosol | 2.7.4.14, 2.7.4.25 | XOO_RS10640 | -
2'-Deoxycytidine diphosphate:oxidized-thioredoxin 2'-oxidoreductase | CDP + trdrd -> H2O + dCDP + trdox | cytosol | 1.17.4.1 | XOO_RS02275 or XOO_RS02270 | -
ATP:dCDP phosphotransferase | ATP + dCDP <-> ADP + dCTP | cytosol | 2.7.4.6 | XOO_RS12455 | -
dCTP aminohydrolase | H2O + H+ + dCTP -> NH3 + dUTP | cytosol | 3.5.4.13 | XOO_RS16210 | -
ATP:dUDP phosphotransferase | ATP + dUDP <-> ADP + dUTP | cytosol | 2.7.4.6 | XOO_RS12455 | -
dUTP nucleotidohydrolase | H2O + dUTP -> PPi + 2 H+ + dUMP | cytosol | 3.6.1.19, 3.6.1.23 | XOO_RS02390 | -
ATP:deoxyuridine 5'-phosphotransferase | ATP + Deoxyuridine <-> ADP + H+ + dUMP | cytosol | 2.7.1.21 | XOO_RS01155 | -
2'-Deoxyuridine 5'-monophosphate phosphohydrolase | H2O + dUMP -> Phosphate + Deoxyuridine | cytosol | 3.1.3.5 | (XOO_RS11990 and XOO_RS21370) or XOO_RS14610 | -
5,10-Methylenetetrahydrofolate:dUMP C-methyltransferase | 5-10-Methylenetetrahydrofolate + dUMP -> dTMP + Dihydrofolate | cytosol | 2.1.1.45 | XOO_RS18575 | -
Thymidylate 5'-phosphohydrolase | H2O + dTMP -> Phosphate + Thymidine | cytosol | 3.1.3.35, 3.1.3.5 | XOO_RS11990 and XOO_RS21370 | -
thymidine:phosphate deoxy-alpha-D-ribosyltransferase | Phosphate + Thymidine <-> Thymine + deoxyribose-1-phosphate | cytosol | 2.4.2.2, 2.4.2.4 | XOO_RS18030 and XOO_RS05520 | -
ATP:thymidine 5'-phosphotransferase | ATP + Thymidine <-> ADP + H+ + dTMP | cytosol | 2.7.1.21 | XOO_RS01155 | -
ATP:dTMP phosphotransferase | ATP + H+ + dTMP <-> ADP + dTDP | cytosol | 2.7.4.12, 2.7.4.13, 2.7.4.9 | XOO_RS02035 | -
ATP:dTDP phosphotransferase | ATP + dTDP <-> ADP + TTP | cytosol | 2.7.4.6 | XOO_RS12455 | -
ATP:dCMP phosphotransferase | ATP + H+ + dCMP <-> ADP + dCDP | cytosol | 2.7.4.14, 2.7.4.25 | XOO_RS10640 | -
NADPH:oxidized-thioredoxin oxidoreductase | NADPH + H+ + trdox <-> NADP + trdrd | cytosol | 1.6.4.5, 1.8.1.9 | XOO_RS12520 | -
2'-Deoxyuridine 5'-diphosphate:oxidized-thioredoxin 2'-oxidoreductase | UDP + trdrd -> H2O + dUDP + trdox | cytosol | 1.17.4.1 | XOO_RS02275 or XOO_RS02270 | -
ATP:CDP phosphotransferase | ATP + CDP <-> ADP + CTP | cytosol | 2.7.4.6 | XOO_RS12455 | -
UTP:ammonia ligase(ADP-forming) | ATP + NH3 + UTP <-> ADP + Phosphate + CTP + 2 H+ | cytosol | 6.3.4.2 | XOO_RS14655 | -
CTP aminohydrolase | H2O + CTP + H+ -> NH3 + UTP | cytosol | 3.5.4.13 | XOO_RS16210 | -
UTP:L-glutamine amido-ligase (ADP-forming) | H2O + ATP + L-Glutamine + UTP -> ADP + Phosphate + L-Glutamate + CTP + 2 H+ | cytosol | 6.3.4.2 | XOO_RS14655 | -
ATP:UDP phosphotransferase | ATP + UDP <-> ADP + UTP | cytosol | 2.7.4.6 | XOO_RS12455 | -
2'-Deoxycytidine 5'-monophosphate phosphohydrolase | H2O + dCMP -> Phosphate + Deoxycytidine | cytosol | 3.1.3.-, 3.1.3.5 | XOO_RS11990 and XOO_RS21370 | -
Cytosine aminohydrolase | H2O + H+ + Cytosine -> NH3 + Uracil | cytosol | 3.5.4.1 | XOO_RS19670 | -
uracil hydro-lyase (adding D-ribose 5-phosphate;pseudouridine-5'-phosphate-forming) | Uracil + ribose-5-phosphate -> H2O + Pseudouridine 5'-phosphate | cytosol | 3.2.-.-, 4.2.1.70 | (XOO_RS15915 and XOO_RS16110) or (XOO_RS22370 and XOO_RS03410 and XOO_RS15195 and XOO_RS07520 and XOO_RS07745 and XOO_RS10535) | -
UMP:diphosphate phospho-alpha-D-ribosyltransferase | Uracil + PRPP -> PPi + H+ + UMP | cytosol | 2.4.2.9 | XOO_RS12290 | -
Uridine 5'-monophosphate phosphohydrolase | H2O + UMP -> Phosphate + Uridine | cytosol | 3.1.3.5 | XOO_RS11990 and XOO_RS21370 | -
ATP:UMP phosphotransferase | ATP + H+ + UMP -> ADP + UDP | cytosol | 2.7.4.14, 2.7.4.22, 2.7.4.4 | - | -
Orotidine-5'-phosphate:diphosphate phospho-alpha-D-ribosyl-transferase | PRPP + Orotate -> PPi + H+ + Orotidylic acid | cytosol | 2.4.2.10 | XOO_RS02440 | -
orotidine-5'-phosphate carboxy-lyase (UMP-forming) | H+ + Orotidylic acid -> CO2 + UMP | cytosol | 4.1.1.23 | XOO_RS01180 | -
(S)-Dihydroorotate amidohydrolase | H2O + S-Dihydroorotate <-> H+ + N-Carbamoyl-L-aspartate | cytosol | 3.5.2.3 | XOO_RS13215 | -
Cytidine-5'-monophosphate phosphohydrolase | H2O + CMP -> Phosphate + Cytidine | cytosol | 3.1.3.5, 3.1.3.91 | XOO_RS21370 and XOO_RS11990 | -
ITP:cytidine 5'-phosphotransferase | ITP + Cytidine <-> CMP + H+ + IDP | cytosol | 2.7.1.48 | XOO_RS10640 | -
5-Methylcytosine aminohydrolase | H2O + H+ + 5-Methylcytosine -> NH3 + Thymine | cytosol | 3.5.4.1 | XOO_RS19670 | -
P1,P4-bis(5'-uridyl)-tetraphosphate uridylohydrolase | H2O + UppppU -> UTP + H+ + UMP | cytosol | 3.6.1.17 | XOO_RS05165 | -
hydrogen-carbonate:L-glutamine amido-ligase (ADP-forming, carbamate-phosphorylating) | H2O + 2 ATP + L-Glutamine + H2CO3 -> 2 ADP + Phosphate + L-Glutamate + 2 H+ + Carbamoylphosphate | cytosol | 6.3.5.5 | XOO_RS14245 and XOO_RS14235 | -
Carbamoyl-phosphate:L-aspartate carbamoyltransferase | L-Aspartate + Carbamoylphosphate -> Phosphate + H+ + N-Carbamoyl-L-aspartate | cytosol | 2.1.3.2 | XOO_RS06925 | -

Genes: XOO_RS10640, XOO_RS12455, XOO_RS11990, XOO_RS21370, XOO_RS01180, XOO_RS19670, XOO_RS02440, XOO_RS13215, XOO_RS18030, XOO_RS05520, XOO_RS01155, XOO_RS15915, XOO_RS16110, XOO_RS22370, XOO_RS03410, XOO_RS15195, XOO_RS07520, XOO_RS07745, XOO_RS10535, XOO_RS12290, XOO_RS14655, XOO_RS06925, XOO_RS05165, XOO_RS16210, XOO_RS14245, XOO_RS14235, XOO_RS02275, XOO_RS02270, XOO_RS14610, XOO_RS02390, XOO_RS02035, XOO_RS12520, XOO_RS18575